NP_bin_42_pep (JianfengLiu1/Biohydrogen_GEMs_iMeta): Exchange and demand reactions
Organism: an organism or community that the file does not name
4 reactions.

Boundary reactions, extracellular space, both ways: Arbutin 6-phosphate; D-Galacturonate; Propanoyl phosphate.
Boundary reactions, cytosol, leaves the system: Lipoate (protein bound).